Glutathione metabolism in Ligilactobacillus salivarius
Subsystem of Lactobacillus salivarius strain NCIMB8816 (Tjmoutinho/Lactobacillus), a genome-scale metabolic model of Ligilactobacillus salivarius. It holds 4 reactions and 4 genes.
The model file names no subsystems; reactions are grouped by the subsystem or pathway that their identifiers have in BiGG, VMH, KEGG or MetaCyc, so a group may be only a fragment of its pathway.

- H2O + Cys-Gly <=> Glycine + L-Cysteine in the cytosol. L-cysteinylglycine dipeptidase (EC 3.4.11.1, 3.4.11.2, 3.4.11.23), encoded by 1624__SBML_DOT/SBML_DOT__peg_._189 or 1624__SBML_DOT/SBML_DOT__peg_._1768.
- ATP + L-Glutamate + L-Cysteine => ADP + Phosphate + H+ + gamma-Glutamylcysteine in the cytosol. L-Glutamate:L-cysteine gamma-ligase (ADP-forming) (EC 6.3.2.2), encoded by 1624__SBML_DOT/SBML_DOT__peg_._647.
- L-Glutamate + Cys-Gly => H2O + GSH in the cytosol. glutathione gamma-glutamylaminopeptidase (EC 2.3.2.2, 3.4.19.13), no gene assigned.
- 2 GSH + H2S2O3 <=> H+ + Sulfite + Oxidized glutathione + H2S in the cytosol. Thiosulfate:thiol sulfurtransferase (EC 2.8.1.3), encoded by 1624__SBML_DOT/SBML_DOT__peg_._1551.